Pathway: Metabolic pathways - Planococcus donghaensis (part 5 of 7)
KEGG pathway pdg01100
Organism: Planococcus donghaensis (Prokaryotes > Bacteria > Bacilli > Planococcus)
Genes are placed on KEGG's reference pathway by orthology. The organism may not use every step.

Further reactions
* 3-Ureidopropionate <=> beta-Alanine. 3-Ureidopropionate + H2O <=> beta-Alanine + CO2 + Ammonia (R00905, EC 3.5.1.6). Catalysed by beta-ureidopropionase / N-carbamoyl-L-amino-acid hydrolase: BCM40_04395.
* (R)-3-Ureidoisobutyrate <=> (R)-3-Amino-2-methylpropanoate. (R)-3-Ureidoisobutyrate + H2O <=> (R)-3-Amino-2-methylpropanoate + CO2 + Ammonia (R04666, EC 3.5.1.6). Catalysed by beta-ureidopropionase / N-carbamoyl-L-amino-acid hydrolase: BCM40_04395.
* Pimeloyl-[acyl-carrier protein] <=> 8-Amino-7-oxononanoate. Pimeloyl-[acyl-carrier protein] + L-Alanine <=> 8-Amino-7-oxononanoate + Acyl-carrier protein + CO2 (R10124, EC 2.3.1.47). Catalysed by 8-amino-7-oxononanoate synthase: BCM40_00285.
* Pimeloyl-CoA <=> 8-Amino-7-oxononanoate. Pimeloyl-CoA + L-Alanine <=> 8-Amino-7-oxononanoate + CoA + CO2 (R03210, EC 2.3.1.47). Catalysed by 8-amino-7-oxononanoate synthase: BCM40_00285.
* L-Threonine <=> 2-Oxobutanoate. L-Threonine <=> 2-Oxobutanoate + Ammonia (R00996, EC 4.3.1.19). Catalysed by threonine dehydratase: BCM40_08490, eutB (BCM40_12135), BCM40_14365.
* 7,8-Dihydroneopterin 3'-triphosphate <=> 6-Pyruvoyltetrahydropterin. 7,8-Dihydroneopterin 3'-triphosphate <=> 6-Pyruvoyltetrahydropterin + Triphosphate (R04286, EC 4.2.3.12). Catalysed by 6-pyruvoyltetrahydropterin/6-carboxytetrahydropterin synthase: BCM40_10005.
* (2S)-3-Sulfolactaldehyde <=> (S)-3-Sulfolactate. (2S)-3-Sulfolactaldehyde + NADP+ + H2O <=> (S)-3-Sulfolactate + NADPH + H+ (R11678, EC 1.2.1.97). Catalysed by 3-sulfolactaldehyde dehydrogenase: BCM40_12730.
* Ammonia <=> L-Glutamine. ATP + L-Glutamate + Ammonia <=> ADP + Orthophosphate + L-Glutamine (R00253, EC 6.3.1.2). Catalysed by glutamine synthetase: BCM40_06005.
* (2R)-O-Phospho-3-sulfolactate <=> (2R)-3-Sulfolactate. (2R)-O-Phospho-3-sulfolactate + H2O <=> (2R)-3-Sulfolactate + Orthophosphate (R05789, EC 3.1.3.71). Catalysed by 2-phosphosulfolactate phosphatase: BCM40_02275.
* (2R)-3-Sulfolactate <=> 3-Sulfopyruvate. (2R)-3-Sulfolactate + NAD+ <=> 3-Sulfopyruvate + NADH + H+ (R07136, EC 1.1.1.37). Catalysed by malate dehydrogenase: BCM40_03735, BCM40_09915.
* L-Arginine <=> L-Ornithine + Urea. L-Arginine + H2O <=> L-Ornithine + Urea (R00551, EC 3.5.3.1). Catalysed by arginase: BCM40_15225, BCM40_16155.
* Propanoyl-CoA <=> Propenoyl-CoA. Electron-transferring flavoprotein + Propanoyl-CoA <=> Reduced electron-transferring flavoprotein + Propenoyl-CoA (R04432, EC 1.3.8.1). Catalysed by butyryl-CoA dehydrogenase: BCM40_03075.
* O-Phospho-L-homoserine <=> L-Threonine. O-Phospho-L-homoserine + H2O <=> L-Threonine + Orthophosphate (R01466, EC 4.2.3.1). Catalysed by threonine synthase: BCM40_04370.
* Acetoacetate <=> (R)-3-Hydroxybutanoate. (R)-3-Hydroxybutanoate + NAD+ <=> Acetoacetate + NADH + H+ (R01361, EC 1.1.1.30). Catalysed by 3-hydroxybutyrate dehydrogenase: BCM40_08015, BCM40_12190.
* L-Serine <=> Pyruvate. L-Serine <=> Pyruvate + Ammonia (R00220, EC 4.3.1.17, 4.3.1.19). Catalysed by L-serine dehydratase: BCM40_05595, BCM40_05600; threonine dehydratase: BCM40_08490, eutB, BCM40_14365.
* 3-Aminopropanal <=> beta-Alanine. 3-Aminopropanal + NAD+ + H2O <=> beta-Alanine + NADH + H+ (R00904, EC 1.2.1.3). Catalysed by aldehyde dehydrogenase (NAD+): BCM40_04885, BCM40_12040.
* L-Glutamate + L-Cysteine <=> gamma-L-Glutamyl-L-cysteine. ATP + L-Glutamate + L-Cysteine <=> ADP + Orthophosphate + gamma-L-Glutamyl-L-cysteine (R00894, EC 6.3.2.2). Catalysed by glutamate---cysteine ligase / glutathione synthase: BCM40_06870.
* Decaprenol phosphate + UDP-N-acetyl-D-glucosamine <=> GlcNAc-pyrophosphoryldecaprenol. UDP-N-acetyl-D-glucosamine + Decaprenol phosphate <=> UMP + GlcNAc-pyrophosphoryldecaprenol (R12075, EC 2.7.8.35). Catalysed by UDP-GlcNAc:undecaprenyl-phosphate/decaprenyl-phosphate GlcNAc-1-phosphate transferase: BCM40_04465.
* 1D-myo-Inositol 3-phosphate <=> myo-Inositol. 1D-myo-Inositol 3-phosphate + H2O <=> myo-Inositol + Orthophosphate (R01187, EC 3.1.3.25). Catalysed by myo-inositol-1(or 4)-monophosphatase: BCM40_05145.
* N4-Acetylaminobutanal <=> 4-Acetamidobutanoate. N4-Acetylaminobutanal + NAD+ + H2O <=> 4-Acetamidobutanoate + NADH + H+ (R05050, EC 1.2.1.3). Catalysed by aldehyde dehydrogenase (NAD+): BCM40_04885, BCM40_12040.
* UDP-alpha-D-galactose <=> UDP-glucose. UDP-glucose <=> UDP-alpha-D-galactose (R00291, EC 5.1.3.2). Catalysed by UDP-glucose 4-epimerase: BCM40_03890.
* 2-Oxo-2,3-dihydrofuran-5-acetate <=> 3-Oxoadipate. 2-Oxo-2,3-dihydrofuran-5-acetate + H2O <=> 3-Oxoadipate (R02991, EC 3.1.1.24). Catalysed by 3-oxoadipate enol-lactonase: BCM40_12185.
* 1-Acyl-sn-glycerol 3-phosphate <=> Phosphatidate. Phosphatidate + CoA <=> 1-Acyl-sn-glycerol 3-phosphate + Acyl-CoA (R02241, EC 2.3.1.51). Catalysed by 1-acyl-sn-glycerol-3-phosphate acyltransferase: BCM40_06240, BCM40_07120.
* [Lipoyl-carrier protein E2]-N6-octanoyl-L-lysine <=> Enzyme N6-(dihydrolipoyl)lysine. [Lipoyl-carrier protein E2]-N6-octanoyl-L-lysine + [Fe-S] cluster scaffold protein carrying a [4Fe-4S]2+ cluster + 2 S-Adenosyl-L-methionine + 2 Reduced [2Fe-2S] ferredoxin + 8 H+ <=> Enzyme N6-(dihydrolipoyl)lysine + [Fe-S] cluster scaffold protein + 2 Hydrogen sulfide + 4 Fe2+ + 2 L-Methionine + 2 5'-Deoxyadenosine + 2 Oxidized [2Fe-2S] ferredoxin (R12423, EC 2.8.1.8). Catalysed by lipoyl synthase: BCM40_10750.
* 2,5-Dioxopentanoate <=> 2-Oxoglutarate. 2,5-Dioxopentanoate + NADP+ + H2O <=> 2-Oxoglutarate + NADPH + H+ (R00264, EC 1.2.1.3). Catalysed by aldehyde dehydrogenase (NAD+): BCM40_04885, BCM40_12040.
* Ectoine <=> N(alpha)-Acetyl-L-2,4-diaminobutyrate. Ectoine + H2O <=> N(alpha)-Acetyl-L-2,4-diaminobutyrate (R09800, EC 3.5.4.44). Catalysed by ectoine hydrolase: BCM40_12125.
* Succinate semialdehyde <=> Succinate. Succinate semialdehyde + NAD+ + H2O <=> Succinate + NADH + H+ (R00713, EC 1.2.1.16). Catalysed by succinate-semialdehyde dehydrogenase / glutarate-semialdehyde dehydrogenase: gabD.
* Succinate semialdehyde <=> Succinate. Succinate semialdehyde + NADP+ + H2O <=> Succinate + NADPH + H+ (R00714, EC 1.2.1.16, 1.2.1.79). Catalysed by succinate-semialdehyde dehydrogenase / glutarate-semialdehyde dehydrogenase: gabD.
* alpha-D-Glucose 6-phosphate <=> D-Glucose 1-phosphate. D-Glucose 1-phosphate <=> alpha-D-Glucose 6-phosphate (R00959, EC 5.4.2.2). Catalysed by phosphoglucomutase: BCM40_11380.
* L-Arogenate <=> L-Phenylalanine. L-Arogenate <=> L-Phenylalanine + H2O + CO2 (R00691, EC 4.2.1.51). Catalysed by prephenate dehydratase: BCM40_09420.
* L-Glutamate 5-semialdehyde <=> L-Glutamate. L-Glutamate 5-semialdehyde + NADP+ + H2O <=> L-Glutamate + NADPH + H+ (R13148, EC 1.2.1.88). Catalysed by 1-pyrroline-5-carboxylate dehydrogenase: BCM40_10605.
* gamma-L-Glutamyl-L-cysteine <=> Glutathione. ATP + gamma-L-Glutamyl-L-cysteine + Glycine <=> ADP + Orthophosphate + Glutathione (R00497, EC 6.3.2.3). Catalysed by glutamate---cysteine ligase / glutathione synthase: BCM40_06870.
* UDP-N-acetyl-alpha-D-glucosamine <=> UDP-N-acetyl-D-mannosamine (R00420, EC 5.1.3.14). Catalysed by UDP-N-acetylglucosamine 2-epimerase (non-hydrolysing): BCM40_03195.
* Hexadecanoic acid <=> Palmitoyl-CoA. ATP + Hexadecanoic acid + CoA <=> AMP + Palmitoyl-CoA + Diphosphate (R01280, EC 6.2.1.3). Catalysed by long-chain-fatty-acid---CoA ligase: BCM40_07845, BCM40_09720, BCM40_11150.
* D-Ribose 5-phosphate <=> 5-Phospho-alpha-D-ribose 1-diphosphate. ATP + D-Ribose 5-phosphate <=> AMP + 5-Phospho-alpha-D-ribose 1-diphosphate (R01049, EC 2.7.6.1). Catalysed by ribose-phosphate pyrophosphokinase: BCM40_01080, BCM40_15875.
* D-Ribose 5-phosphate + D-Glyceraldehyde 3-phosphate + L-Glutamine <=> Pyridoxal phosphate. D-Ribose 5-phosphate + D-Glyceraldehyde 3-phosphate + L-Glutamine <=> Pyridoxal phosphate + L-Glutamate + 3 H2O + Orthophosphate (R10089, EC 4.3.3.6). Catalysed by pyridoxal 5'-phosphate synthase pdxS subunit: BCM40_00040, BCM40_16070; pyridoxal 5'-phosphate synthase pdxT subunit: BCM40_00035, BCM40_16065.
* 2-Oxoadipate <=> Glutaryl-CoA. 2-Oxoadipate + CoA + NAD+ <=> Glutaryl-CoA + CO2 + NADH + H+ (R01933, EC 1.2.1.-). Catalysed by dihydrolipoyl dehydrogenase: BCM40_05110, BCM40_08705; 2-oxoglutarate dehydrogenase E2 component (dihydrolipoamide succinyltransferase): BCM40_07200.
* Presqualene diphosphate <=> 4,4'-Diapophytoene. Presqualene diphosphate <=> 4,4'-Diapophytoene + Diphosphate (R09793, EC 2.5.1.96). Catalysed by 4,4'-diapophytoene synthase: BCM40_01755.
* 4,4'-Diapophytoene <=> 4,4'-Diaponeurosporene. 4,4'-Diapophytoene + 3 FAD <=> 4,4'-Diaponeurosporene + 3 FADH2 (R07653, EC 1.3.8.2). Catalysed by 4,4'-diapophytoene desaturase: BCM40_01745.
* Malonyl-[acyl-carrier protein] + Hexadecanoyl-[acp] <=> 3-Oxostearoyl-[acp]. Hexadecanoyl-[acp] + Malonyl-[acyl-carrier protein] <=> 3-Oxostearoyl-[acp] + Acyl-carrier protein + CO2 (R07762, EC 2.3.1.179). Catalysed by 3-oxoacyl-[acyl-carrier-protein] synthase II: BCM40_04680.
* 3-Oxostearoyl-[acp] <=> (3R)-3-Hydroxyoctadecanoyl-[acyl-carrier protein]. 3-Oxostearoyl-[acp] + NADPH + H+ <=> (3R)-3-Hydroxyoctadecanoyl-[acyl-carrier protein] + NADP+ (R07763, EC 1.1.1.100). Catalysed by 3-oxoacyl-[acyl-carrier protein] reductase: BCM40_05625, BCM40_05905, BCM40_12045, BCM40_14210.
* (3R)-3-Hydroxyoctadecanoyl-[acyl-carrier protein] <=> (2E)-Octadecenoyl-[acp]. (3R)-3-Hydroxyoctadecanoyl-[acyl-carrier protein] <=> (2E)-Octadecenoyl-[acp] + H2O (R07764, EC 2.3.1.-, 4.2.1.-). Catalysed by 3-hydroxyacyl-[acyl-carrier-protein] dehydratase: BCM40_03270.
* (2E)-Octadecenoyl-[acp] <=> Octadecanoyl-[acyl-carrier protein]. (2E)-Octadecenoyl-[acp] + NADH + H+ <=> Octadecanoyl-[acyl-carrier protein] + NAD+ (R07765, EC 1.3.1.9). Catalysed by enoyl-[acyl-carrier protein] reductase I: BCM40_04815.
* Octanoic acid <=> [Lipoyl-carrier protein E2]-N6-octanoyl-L-lysine. ATP + Octanoic acid + Lipoyl-carrier protein E2 <=> [Lipoyl-carrier protein E2]-N6-octanoyl-L-lysine + AMP + Diphosphate (R12429, EC 6.3.1.20). Catalysed by lipoate---protein ligase: BCM40_11175.
* Retinol <=> Retinal. Retinol + NAD+ <=> Retinal + NADH + H+ (R02124, EC 1.1.1.1). Catalysed by S-(hydroxymethyl)glutathione dehydrogenase / alcohol dehydrogenase: BCM40_02690, BCM40_06860.
* CoA <=> Acyl-carrier protein. CoA + Apo-[acyl-carrier protein] <=> Adenosine 3',5'-bisphosphate + Acyl-carrier protein (R01625, EC 2.7.8.7). Catalysed by holo-[acyl-carrier protein] synthase: BCM40_13555.
* Acetoacetyl-CoA <=> Acetoacetate. Succinyl-CoA + Acetoacetate <=> Succinate + Acetoacetyl-CoA (R00410, EC 2.8.3.5). Catalysed by 3-oxoacid CoA-transferase subunit A: BCM40_10270; 3-oxoacid CoA-transferase subunit B: BCM40_10265.
* Acetoacetyl-CoA <=> (S)-3-Hydroxybutanoyl-CoA. (S)-3-Hydroxybutanoyl-CoA + NADP+ <=> Acetoacetyl-CoA + NADPH + H+ (R01976, EC 1.1.1.157). Catalysed by 3-hydroxybutyryl-CoA dehydrogenase: BCM40_02285, BCM40_03065.
* Propanoyl-CoA <=> Propanoyl phosphate. Propanoyl-CoA + Orthophosphate <=> Propanoyl phosphate + CoA (R00921, EC 2.3.1.8). Catalysed by putative phosphotransacetylase: BCM40_03720.
* Propanoyl-CoA <=> 2-Methylacetoacetyl-CoA. Propanoyl-CoA + Acetyl-CoA <=> CoA + 2-Methylacetoacetyl-CoA (R00927, EC 2.3.1.16). Catalysed by acetyl-CoA acyltransferase: BCM40_10865, BCM40_13875.
* Propanoyl-CoA <=> Enzyme N6-(S-propyldihydrolipoyl)lysine. Propanoyl-CoA + Enzyme N6-(dihydrolipoyl)lysine <=> CoA + Enzyme N6-(S-propyldihydrolipoyl)lysine (R10998, EC 2.3.1.168). Catalysed by 2-oxoisovalerate dehydrogenase E2 component (dihydrolipoyl transacylase): BCM40_08690.
* L-Glutamate <=> L-Glutamine. L-Glutamine + H2O <=> L-Glutamate + Ammonia (R00256, EC 3.5.1.2, 6.3.5.5). Catalysed by glutaminase: BCM40_02485; carbamoyl-phosphate synthase large subunit: BCM40_05465, BCM40_15830; carbamoyl-phosphate synthase small subunit: BCM40_05460, BCM40_15825; phosphoribosylformylglycinamidine synthase subunit PurQ / glutaminase: BCM40_11950.
* 2-Oxoglutaramate <=> 2-Oxoglutarate. 2-Oxoglutaramate + H2O <=> 2-Oxoglutarate + Ammonia (R00269, EC 3.5.1.3). Catalysed by omega-amidase: BCM40_01910.
* L-Glutamate <=> D-Glutamate (R00260, EC 5.1.1.3). Catalysed by glutamate racemase: BCM40_09655.
* 2-Oxoglutarate <=> L-Glutamate. 2 L-Glutamate + NADP+ <=> L-Glutamine + 2-Oxoglutarate + NADPH + H+ (R00114, EC 1.4.1.13). Catalysed by glutamate synthase (NADPH) large chain: BCM40_01700; glutamate synthase (NADPH) small chain: BCM40_01705.
* L-Glutamate <=> (S)-1-Pyrroline-5-carboxylate. (S)-1-Pyrroline-5-carboxylate + NAD+ + 2 H2O <=> L-Glutamate + NADH + H+ (R00707, EC 1.2.1.88). Catalysed by 1-pyrroline-5-carboxylate dehydrogenase: BCM40_10605.
* 2-Oxoglutarate <=> L-Glutamate. L-Glutamate + NAD+ + H2O <=> 2-Oxoglutarate + Ammonia + NADH + H+ (R00243, EC 1.4.1.2, 1.4.1.3). Catalysed by glutamate dehydrogenase: BCM40_10595; glutamate dehydrogenase (NAD(P)+): BCM40_14380.
* (4R)-4-Hydroxy-2-oxoglutarate <=> L-erythro-4-Hydroxyglutamate. L-erythro-4-Hydroxyglutamate + 2-Oxoglutarate <=> (4R)-4-Hydroxy-2-oxoglutarate + L-Glutamate (R05052, EC 2.6.1.1). Catalysed by aspartate aminotransferase: BCM40_06435.
* L-erythro-4-Hydroxyglutamate <=> L-1-Pyrroline-3-hydroxy-5-carboxylate. L-1-Pyrroline-3-hydroxy-5-carboxylate + NAD+ + 2 H2O <=> L-erythro-4-Hydroxyglutamate + NADH + H+ (R04444, EC 1.2.1.88). Catalysed by 1-pyrroline-5-carboxylate dehydrogenase: BCM40_10605.
* L-erythro-4-Hydroxyglutamate <=> L-1-Pyrroline-3-hydroxy-5-carboxylate. L-1-Pyrroline-3-hydroxy-5-carboxylate + NADP+ + 2 H2O <=> L-erythro-4-Hydroxyglutamate + NADPH + H+ (R04445, EC 1.2.1.88). Catalysed by 1-pyrroline-5-carboxylate dehydrogenase: BCM40_10605.
* L-erythro-4-Hydroxyglutamate <=> L-4-Hydroxyglutamate semialdehyde. L-erythro-4-Hydroxyglutamate + NADH + H+ <=> L-4-Hydroxyglutamate semialdehyde + NAD+ + H2O (R05051, EC 1.2.1.88). Catalysed by 1-pyrroline-5-carboxylate dehydrogenase: BCM40_10605.
* (4R)-4-Hydroxy-2-oxoglutarate <=> L-erythro-4-Hydroxyglutamate. D-Aspartate + (4R)-4-Hydroxy-2-oxoglutarate <=> Oxaloacetate + L-erythro-4-Hydroxyglutamate (R05053, EC 2.6.1.21). Catalysed by D-alanine transaminase: BCM40_10230.
* Glycolaldehyde <=> Glycolate. Glycolaldehyde + NAD+ + H2O <=> Glycolate + NADH + H+ (R01333, EC 1.2.1.21). Catalysed by lactaldehyde dehydrogenase / glycolaldehyde dehydrogenase: BCM40_14075.
* Pyridoxine <=> Pyridoxine phosphate. ATP + Pyridoxine <=> ADP + Pyridoxine phosphate (R01909, EC 2.7.1.35). Catalysed by pyridoxine kinase: BCM40_02900.
* Glycine <=> L-2-Amino-3-oxobutanoic acid. Acetyl-CoA + Glycine <=> CoA + L-2-Amino-3-oxobutanoic acid (R00371, EC 2.3.1.29). Catalysed by glycine C-acetyltransferase: BCM40_02850.
* Acetate <=> Acetyl adenylate. ATP + Acetate <=> Diphosphate + Acetyl adenylate (R00316, EC 6.2.1.1). Catalysed by acetyl-CoA synthetase: BCM40_02635, BCM40_10060, BCM40_10120.
* Acetyl adenylate <=> Acetyl-CoA. Acetyl adenylate + CoA <=> AMP + Acetyl-CoA (R00236, EC 6.2.1.1). Catalysed by acetyl-CoA synthetase: BCM40_02635, BCM40_10060, BCM40_10120.
* Acetaldehyde <=> Acetate. Acetaldehyde + NAD+ + H2O <=> Acetate + NADH + H+ (R00710, EC 1.2.1.3). Catalysed by aldehyde dehydrogenase (NAD+): BCM40_04885, BCM40_12040.
* Acetaldehyde <=> Acetate. Acetaldehyde + NADP+ + H2O <=> Acetate + NADPH + H+ (R00711, EC 1.2.1.-). Catalysed by aldehyde dehydrogenase: BCM40_01860.
* Methylglyoxal <=> Pyruvate. Methylglyoxal + NAD+ + H2O <=> Pyruvate + NADH + H+ (R00203, EC 1.2.1.22). Catalysed by lactaldehyde dehydrogenase / glycolaldehyde dehydrogenase: BCM40_14075.
* Pyruvate <=> (R)-Lactate. (R)-Lactate + 2 Ferricytochrome c <=> Pyruvate + 2 Ferrocytochrome c + 2 H+ (R00197, EC 1.1.2.4). Catalysed by D-lactate dehydrogenase (cytochrome): BCM40_04325, BCM40_12605.
* Pyruvate <=> Acetyl phosphate. Pyruvate + Orthophosphate + Oxygen <=> Acetyl phosphate + Hydrogen peroxide + CO2 (R00207, EC 1.2.3.3). Catalysed by pyruvate oxidase: BCM40_07785.
* Pyruvate <=> Acetyl-CoA. Pyruvate + CoA + NAD+ <=> Acetyl-CoA + CO2 + NADH + H+ (R00209, EC 1.2.1.104). Catalysed by pyruvate dehydrogenase E1 component subunit alpha: BCM40_05095; pyruvate dehydrogenase E1 component subunit beta: BCM40_05100; dihydrolipoyl dehydrogenase: BCM40_05110, BCM40_08705; pyruvate dehydrogenase E2 component (dihydrolipoyllysine-residue acetyltransferase): BCM40_05105.
* Pyruvate <=> L-Cysteine. L-Cysteine + H2O <=> Hydrogen sulfide + Pyruvate + Ammonia (R00782, EC 4.4.1.1, 4.4.1.13). Catalysed by cysteine-S-conjugate beta-lyase: BCM40_04260; cysteine-S-conjugate beta-lyase: BCM40_01095, BCM40_02035; cystathionine gamma-lyase / homocysteine desulfhydrase: BCM40_02840.
* L-Cystine <=> Thiocysteine. L-Cystine + H2O <=> Pyruvate + Ammonia + Thiocysteine (R02408, EC 4.4.1.1, 4.4.1.13). Catalysed by cysteine-S-conjugate beta-lyase: BCM40_04260; cysteine-S-conjugate beta-lyase: BCM40_01095, BCM40_02035; cystathionine gamma-lyase / homocysteine desulfhydrase: BCM40_02840.
* L-Cysteate <=> 3-Sulfopyruvate. L-Cysteate + 2-Oxoglutarate <=> 3-Sulfopyruvate + L-Glutamate (R02433, EC 2.6.1.1). Catalysed by aspartate aminotransferase: BCM40_06435.
* Pyruvate <=> D-Alanine. D-Alanine + 2-Oxoglutarate <=> Pyruvate + D-Glutamate (R01148, EC 2.6.1.21). Catalysed by D-alanine transaminase: BCM40_10230.
* D-Alanine <=> D-Alanyl-D-alanine. ATP + 2 D-Alanine <=> ADP + Orthophosphate + D-Alanyl-D-alanine (R01150, EC 6.3.2.4). Catalysed by D-alanine-D-alanine ligase: BCM40_13590.
* Pyruvate <=> D-Alanine. D-Amino acid + Pyruvate <=> 2-Oxo acid + D-Alanine (R01344, EC 2.6.1.21). Catalysed by D-alanine transaminase: BCM40_10230.
* Pyruvate <=> Mercaptopyruvate. Mercaptopyruvate + Thioredoxin <=> Hydrogen sulfide + Pyruvate + Thioredoxin disulfide (R03105, EC 2.8.1.2). Catalysed by thiosulfate/3-mercaptopyruvate sulfurtransferase: BCM40_06520.
* 3-Sulfinylpyruvate <=> 3-Sulfino-L-alanine. 3-Sulfino-L-alanine + 2-Oxoglutarate <=> 3-Sulfinylpyruvate + L-Glutamate (R02619, EC 2.6.1.1). Catalysed by aspartate aminotransferase: BCM40_06435.
* L-Cysteine + [Enzyme]-cysteine <=> [Enzyme]-S-sulfanylcysteine. [Enzyme]-cysteine + L-Cysteine <=> [Enzyme]-S-sulfanylcysteine + L-Alanine (R07460, EC 2.8.1.7). Catalysed by cysteine desulfurase: BCM40_04065, BCM40_09310, BCM40_10070.
* Mercaptopyruvate <=> L-Cysteine. L-Cysteine + 2-Oxoglutarate <=> Mercaptopyruvate + Glutamate (R00896, EC 2.6.1.1). Catalysed by aspartate aminotransferase: BCM40_06435.
* Phosphoenolpyruvate <=> Pyruvate. Nucleoside triphosphate + Pyruvate <=> NDP + Phosphoenolpyruvate (R02320, EC 2.7.1.40). Catalysed by pyruvate kinase: BCM40_09935.
* Oxaloacetate <=> L-Aspartate. L-Aspartate + H2O + Oxygen <=> Oxaloacetate + Ammonia + Hydrogen peroxide (R00357, EC 1.4.3.16). Catalysed by L-aspartate oxidase: BCM40_04060.
* L-Threonine O-3-phosphate <=> D-1-Aminopropan-2-ol O-phosphate. L-Threonine O-3-phosphate <=> D-1-Aminopropan-2-ol O-phosphate + CO2 (R06530, EC 4.1.1.81). Catalysed by threonine-phosphate decarboxylase: BCM40_03010.
* Glyoxylate <=> Glycolate. Glycolate + NAD+ <=> Glyoxylate + NADH + H+ (R00717, EC 1.1.1.26). Catalysed by glyoxylate reductase: BCM40_02650.
* 2-Oxoglutarate <=> Succinyl-CoA. 2-Oxoglutarate + CoA + NAD+ <=> Succinyl-CoA + CO2 + NADH + H+ (R08549, EC 1.2.1.105). Catalysed by 2-oxoglutarate dehydrogenase E1 component: BCM40_07195; dihydrolipoyl dehydrogenase: BCM40_05110, BCM40_08705; 2-oxoglutarate dehydrogenase E2 component (dihydrolipoamide succinyltransferase): BCM40_07200.
* D-Glutamate <=> D-Glutamine. D-Glutamine + H2O <=> D-Glutamate + Ammonia (R01579, EC 3.5.1.2). Catalysed by glutaminase: BCM40_02485; phosphoribosylformylglycinamidine synthase subunit PurQ / glutaminase: BCM40_11950.
* trans,trans-Farnesyl diphosphate <=> Squalene. 2 trans,trans-Farnesyl diphosphate + NADPH + H+ <=> Squalene + 2 Diphosphate + NADP+ (R06223, EC 2.5.1.21). Catalysed by farnesyl-diphosphate farnesyltransferase: BCM40_13670.
* 2-Hydroxy-6-oxoocta-2,4,7-trienoate <=> 3-Vinylcatechol. 3-Vinylcatechol + Oxygen <=> 2-Hydroxy-6-oxoocta-2,4,7-trienoate (R05404, EC 1.13.11.2). Catalysed by catechol 2,3-dioxygenase: BCM40_14160.
* 2-Methylpropanoyl-CoA <=> 2-Methylprop-2-enoyl-CoA. 2-Methylpropanoyl-CoA + Acceptor <=> 2-Methylprop-2-enoyl-CoA + Reduced acceptor (R02661, EC 1.3.8.1, 1.3.8.7). Catalysed by butyryl-CoA dehydrogenase: BCM40_03075; acyl-CoA dehydrogenase: BCM40_02245, BCM40_13865.
* (S)-Methylmalonate semialdehyde <=> Methylmalonate. (S)-Methylmalonate semialdehyde + NAD+ + H2O <=> Methylmalonate + NADH + H+ (R03869, EC 1.2.1.3). Catalysed by aldehyde dehydrogenase (NAD+): BCM40_04885, BCM40_12040.
* 2-Methylpropanoyl-CoA <=> [Dihydrolipoyllysine-residue (2-methylpropanoyl)transferase] S-(2-methylpropanoyl)dihydrolipoyllysine. 2-Methylpropanoyl-CoA + Enzyme N6-(dihydrolipoyl)lysine <=> CoA + [Dihydrolipoyllysine-residue (2-methylpropanoyl)transferase] S-(2-methylpropanoyl)dihydrolipoyllysine (R02662, EC 2.3.1.168). Catalysed by 2-oxoisovalerate dehydrogenase E2 component (dihydrolipoyl transacylase): BCM40_08690.
* D-Phenylalanine <=> Phenylpyruvate. D-Phenylalanine + 2-Oxoglutarate <=> Phenylpyruvate + D-Glutamate (R01582, EC 2.6.1.21). Catalysed by D-alanine transaminase: BCM40_10230.
* 2-Phenylacetamide <=> Phenylacetic acid. 2-Phenylacetamide + H2O <=> Phenylacetic acid + Ammonia (R02540, EC 3.5.1.4). Catalysed by amidase: BCM40_11825.
* L-Phenylalanine <=> 2-Phenylacetamide. L-Phenylalanine + Oxygen <=> 2-Phenylacetamide + CO2 (R00698, EC 1.11.1.21). Catalysed by catalase-peroxidase: BCM40_00335.
* Mandelonitrile <=> Prunasin. Prunasin + H2O <=> Mandelonitrile + D-Glucose (R02558, EC 3.2.1.21). Catalysed by beta-glucosidase: BCM40_00325.
* Prunasin <=> Amygdalin. Prunasin + D-Glucose <=> Amygdalin + H2O (R02985, EC 3.2.1.21). Catalysed by beta-glucosidase: BCM40_00325.
* Quercetin <=> Isoquercitrin. Isoquercitrin + H2O <=> Quercetin + beta-D-Glucose (R13065, EC 3.2.1.21). Catalysed by beta-glucosidase: BCM40_00325.
* 4-Coumaryl alcohol <=> p-Hydroxyphenyl lignin (R04007, EC 1.11.1.21). Catalysed by catalase-peroxidase: BCM40_00335.
* Coniferyl alcohol <=> Guaiacyl lignin (R02596, EC 1.11.1.21). Catalysed by catalase-peroxidase: BCM40_00335.
* Sinapyl alcohol <=> Syringyl lignin (R03919, EC 1.11.1.21). Catalysed by catalase-peroxidase: BCM40_00335.
* Itaconate <=> Itaconyl-CoA. ATP + Itaconate + CoA <=> ADP + Orthophosphate + Itaconyl-CoA (R02404, EC 6.2.1.5). Catalysed by succinyl-CoA synthetase alpha subunit: BCM40_05705; succinyl-CoA synthetase beta subunit: BCM40_05700.
* Glycerone phosphate <=> Methylglyoxal. Glycerone phosphate <=> Methylglyoxal + Orthophosphate (R01016, EC 4.2.3.3). Catalysed by methylglyoxal synthase: BCM40_06390.
* GTP <=> Guanosine 3'-diphosphate 5'-triphosphate. ATP + GTP <=> AMP + Guanosine 3'-diphosphate 5'-triphosphate (R00429, EC 2.7.6.5). Catalysed by GTP diphosphokinase / guanosine-3',5'-bis(diphosphate) 3'-diphosphatase: BCM40_09355; GTP pyrophosphokinase: BCM40_04790.
* Guanosine 3'-diphosphate 5'-triphosphate <=> Guanosine 3',5'-bis(diphosphate). Guanosine 3'-diphosphate 5'-triphosphate + H2O <=> Guanosine 3',5'-bis(diphosphate) + Orthophosphate (R03409, EC 3.6.1.11, 3.6.1.40). Catalysed by exopolyphosphatase / guanosine-5'-triphosphate,3'-diphosphate pyrophosphatase: BCM40_15985.
* Guanosine 3',5'-bis(diphosphate) <=> GDP. Guanosine 3',5'-bis(diphosphate) + H2O <=> GDP + Diphosphate (R00336, EC 3.1.7.2). Catalysed by GTP diphosphokinase / guanosine-3',5'-bis(diphosphate) 3'-diphosphatase: BCM40_09355.
* GDP <=> GTP. GTP + Pyruvate <=> GDP + Phosphoenolpyruvate (R00430, EC 2.7.1.40). Catalysed by pyruvate kinase: BCM40_09935.
* GTP <=> 3',5'-Cyclic GMP. GTP <=> 3',5'-Cyclic GMP + Diphosphate (R00434, EC 4.6.1.1). Catalysed by adenylate cyclase: BCM40_15170.
* Guanine <=> GMP. GMP + Diphosphate <=> Guanine + 5-Phospho-alpha-D-ribose 1-diphosphate (R01229, EC 2.4.2.8). Catalysed by hypoxanthine phosphoribosyltransferase: BCM40_15800.
* Xanthine <=> Xanthosine 5'-phosphate. Xanthosine 5'-phosphate + Diphosphate <=> Xanthine + 5-Phospho-alpha-D-ribose 1-diphosphate (R02142, EC 2.4.2.8). Catalysed by hypoxanthine phosphoribosyltransferase: BCM40_15800.
* Xanthosine <=> Xanthine. Xanthosine + Orthophosphate <=> Xanthine + alpha-D-Ribose 1-phosphate (R02297, EC 2.4.2.1). Catalysed by purine-nucleoside phosphorylase: BCM40_07155.
* dGTP <=> dGMP. dGTP + H2O <=> dGMP + Diphosphate (R01855, EC 3.6.1.-). Catalysed by XTP/dITP diphosphohydrolase: BCM40_09645.
* Deoxyguanosine <=> dGMP. ATP + Deoxyguanosine <=> ADP + dGMP (R01967, EC 2.7.1.113). Catalysed by deoxyguanosine kinase: BCM40_16040.
* Deoxyguanosine <=> Guanine. Deoxyguanosine + Orthophosphate <=> Guanine + 2-Deoxy-D-ribose 1-phosphate (R01969, EC 2.4.2.1). Catalysed by purine-nucleoside phosphorylase: BCM40_07155.
* Dihydrofolate <=> Folate. Dihydrofolate + NAD+ <=> Folate + NADH + H+ (R02235, EC 1.5.1.3). Catalysed by dihydrofolate reductase: BCM40_07115.
* Folate <=> Tetrahydrofolate. Tetrahydrofolate + 2 NAD+ <=> Folate + 2 NADH + 2 H+ (R00937, EC 1.5.1.3). Catalysed by dihydrofolate reductase: BCM40_07115.
* Folinic acid <=> 5,10-Methenyltetrahydrofolate. ATP + Folinic acid + H+ <=> ADP + Orthophosphate + 5,10-Methenyltetrahydrofolate (R02301, EC 6.3.3.2). Catalysed by 5-formyltetrahydrofolate cyclo-ligase: BCM40_08915.
* Tetrahydrofolate <=> 10-Formyltetrahydrofolate. L-Methionyl-tRNA + 10-Formyltetrahydrofolate <=> Tetrahydrofolate + N-Formylmethionyl-tRNA (R03940, EC 2.1.2.9). Catalysed by methionyl-tRNA formyltransferase: BCM40_05545.
* Tetrahydrofolate <=> 5,10-Methenyltetrahydrofolate. 5'-Phosphoribosylglycinamide + 5,10-Methenyltetrahydrofolate + H2O <=> 5'-Phosphoribosyl-N-formylglycinamide + Tetrahydrofolate (R04326, EC 2.1.2.2). Catalysed by phosphoribosylglycinamide formyltransferase 1: BCM40_11930.
* Folate <=> Tetrahydrofolate. Tetrahydrofolate + 2 NADP+ <=> Folate + 2 NADPH + 2 H+ (R00940, EC 1.5.1.3). Catalysed by dihydrofolate reductase: BCM40_07115.
* Dihydrofolate <=> Folate. Dihydrofolate + NADP+ <=> Folate + NADPH + H+ (R02236, EC 1.5.1.3). Catalysed by dihydrofolate reductase: BCM40_07115.
* L-Methionine <=> Methanethiol. O-Acetyl-L-homoserine + Methanethiol <=> L-Methionine + Acetate (R00651, EC 2.5.1.49). Catalysed by O-acetylhomoserine (thiol)-lyase: BCM40_02600.
* Thiosulfate <=> Sulfite. Thiosulfate + Cyanide ion <=> Sulfite + Thiocyanate (R01931, EC 2.8.1.1). Catalysed by thiosulfate/3-mercaptopyruvate sulfurtransferase: BCM40_06520.
* P1,P4-Bis(5'-adenosyl)tetraphosphate <=> ADP. P1,P4-Bis(5'-adenosyl)tetraphosphate + H2O <=> 2 ADP (R00125, EC 3.6.1.41). Catalysed by bis(5'-nucleosyl)-tetraphosphatase (symmetrical): BCM40_09205.
* Adenosine <=> Adenine. Adenosine + Orthophosphate <=> Adenine + alpha-D-Ribose 1-phosphate (R01561, EC 2.4.2.1). Catalysed by purine-nucleoside phosphorylase: BCM40_07155; purine-nucleoside/S-methyl-5'-thioadenosine phosphorylase / adenosine deaminase: BCM40_07500.
* AMP <=> Adenine. AMP + Diphosphate <=> Adenine + 5-Phospho-alpha-D-ribose 1-diphosphate (R00190, EC 2.4.2.7). Catalysed by adenine phosphoribosyltransferase: BCM40_09365.
* ATP <=> 3',5'-Cyclic AMP. ATP <=> 3',5'-Cyclic AMP + Diphosphate (R00089, EC 4.6.1.1). Catalysed by adenylate cyclase: BCM40_15170.
* dATP <=> dADP. dATP + Pyruvate <=> dADP + Phosphoenolpyruvate (R01138, EC 2.7.1.40). Catalysed by pyruvate kinase: BCM40_09935.
* dADP <=> dAMP. ATP + dAMP <=> ADP + dADP (R01547, EC 2.7.4.3). Catalysed by adenylate kinase: BCM40_15365.
* Deoxyadenosine <=> Adenine. Deoxyadenosine + Orthophosphate <=> Adenine + 2-Deoxy-D-ribose 1-phosphate (R02557, EC 2.4.2.1). Catalysed by purine-nucleoside phosphorylase: BCM40_07155.
* dAMP <=> Deoxyadenosine. ATP + Deoxyadenosine <=> ADP + dAMP (R02089, EC 2.7.1.76). Catalysed by deoxyadenosine/deoxycytidine kinase: BCM40_16035.
* Dimethyl sulfone <=> Methanesulfonic acid. Dimethyl sulfone + 2 Reduced FMN + 2 Oxygen <=> Methanesulfonic acid + Formaldehyde + 2 FMN + 2 H2O (R10203, EC 1.14.14.35). Catalysed by dimethylsulfone monooxygenase: BCM40_03615.
* Methanesulfonic acid <=> Sulfite. Methanesulfonic acid + Reduced FMN + Oxygen <=> FMN + Sulfite + H2O + Formaldehyde (R10206, EC 1.14.14.34, 1.14.14.5). Catalysed by FMN reductase: BCM40_02800.
* L-Methionine <=> Methanethiol. L-Methionine + H2O <=> Methanethiol + Ammonia + 2-Oxobutanoate (R00654, EC 4.4.1.11). Catalysed by methionine-gamma-lyase: BCM40_10090.
* L-Methionine <=> L-Methionine S-oxide. L-Methionine + Thioredoxin disulfide + H2O <=> L-Methionine S-oxide + Thioredoxin (R02025, EC 1.8.4.14). Catalysed by L-methionine (R)-S-oxide reductase: BCM40_10085.
* Cob(I)yrinate a,c diamide <=> Adenosyl cobyrinate a,c diamide. Cob(I)yrinate a,c diamide + ATP <=> Adenosyl cobyrinate a,c diamide + Triphosphate (R05220, EC 2.5.1.17). Catalysed by cob(I)alamin adenosyltransferase: BCM40_03040, BCM40_07620, BCM40_11585.
